Path2Models BMID000000140266: Phenylpropanoid biosynthesis
Organism: Caldicellulosiruptor saccharolyticus (strain ATCC 43494 / DSM 8903)
2 reactions and 3 genes.
The model assigns no subsystems; reactions are grouped by the KEGG pathway of their KEGG reaction, so a group may be only a fragment of its pathway. Arrows are two-way because the pipeline did not curate directions.

reaction | equation | compartment | EC | gene rule | PMID
beta-D-Glucosyl-2-coumarinate glucohydrolase | H2O + cis-beta-D-glucosyl-2-hydroxycinnamate <-> cis-2-coumarate + D-glucopyranose | intracellular | 3.2.1.21 | Csac_0586 or Csac_1089 or Csac_1102 | -
R04999 | H2O + coumarin <-> H(+) + cis-2-coumarate | intracellular | - | - | -

Genes: Csac_0586, Csac_1089, Csac_1102